AGORA2 Helicobacter pylori XZ274: Pyrimidine synthesis
Organism: Helicobacter pylori XZ274
9 reactions and 13 genes.
Reactions are grouped by the subsystem they have in other AGORA2 strains.

1. Carbamoyl-Phosphate Synthase (Glutamine-Hydrolysing), EC 6.3.5.5
   2 ATP + L-glutamine + Water + Bicarbonate -> 2 ADP + Carbamoyl phosphate + L-glutamate + 2 proton + hydrogenphosphate  (cytoplasm)
   Genes: 1127122.3.1076_1.peg or 1127122.3.1418_4.peg or 1127122.3.1419_4.peg
   Rhea 18636; KEGG R00575; MetaNetX MNXR96485

2. aspartate carbamoyltransferase, EC 2.1.3.2
   L-aspartate + Carbamoyl phosphate -> N-Carbamoyl-L-aspartate + proton + hydrogenphosphate  (cytoplasm)
   Genes: 1127122.3.438_5.peg
   Rhea 20016; KEGG R01397; MetaNetX MNXR96080

3. Dihydroorotase, EC 3.5.2.3
   (S)-dihydroorotate + Water <-> N-Carbamoyl-L-aspartate + proton  (cytoplasm)
   Genes: 1127122.3.937_6.peg
   Rhea 24299; KEGG R01993; MetaNetX MNXR97428

4. CTP Synthase (Glutamine), EC 6.3.4.2
   ATP + L-glutamine + Water + UTP -> ADP + CTP + L-glutamate + 2 proton + hydrogenphosphate  (cytoplasm)
   Genes: 1127122.3.418_19.peg
   Rhea 26429; KEGG R00573; MetaNetX MNXR96945

5. dihydoorotic acid dehydrogenase (quinone8), EC 1.3.5.2
   (S)-dihydroorotate + Ubiquinone-8 -> Orotate + Ubiquinol-8  (cytoplasm)
   Genes: 1127122.3.517_7.peg
   MetaNetX MNXR68704

6. Orotidine-5-phosphate pyrophosphate phosphoribosyltransferase, EC 2.4.2.10
   Orotate + 5-Phospho-alpha-D-ribose 1-diphosphate -> Orotidine 5-phosphate + Diphosphate  (cytoplasm)
   Genes: 1127122.3.1447_13.peg
   MetaNetX MNXR69599

7. Orotidine-5-Phosphate Decarboxylase, EC 4.1.1.23
   proton + Orotidine 5-phosphate -> Carbon dioxide + UMP  (cytoplasm)
   Genes: 1127122.3.6_14.peg
   Rhea 11599; KEGG R00965; MetaNetX MNXR102190

8. dihydroorotic acid (menaquinone-8), EC 1.3.5.2
   (S)-dihydroorotate + Menaquinone 8 -> Menaquinol 8 + Orotate  (cytoplasm)
   Genes: 1127122.3.517_7.peg
   MetaNetX MNXR26702

9. yUMP synthetase, EC 4.2.1.70
   alpha-D-Ribose 5-phosphate + uracil <-> Water + Pseudouridine 5-phosphate  (cytoplasm)
   Genes: (MWE_RS05560 and unknown genes and MWE_RS07230 and unknown gene and (MWE_RS03290 or MWE_RS01835) and unknown genes
   MetaNetX MNXR70083

Genes: 1127122.3.438_5.peg, 1127122.3.1076_1.peg, 1127122.3.1418_4.peg, 1127122.3.1419_4.peg, 1127122.3.418_19.peg, 1127122.3.517_7.peg, 1127122.3.937_6.peg, 1127122.3.6_14.peg, 1127122.3.1447_13.peg, MWE_RS05560, MWE_RS07230, MWE_RS03290, MWE_RS01835